D-serine degradation in an organism or community that the file does not name
Subsystem of output_pathwaytools_UTI89 (PaulineGHG/aucomana), a genome-scale metabolic model of an organism or community that the file does not name. It holds 3 reactions and 2 genes.

1. hypothetical protein (RXN-15581)
   D-serine => 2-aminoprop-2-enoate + H2O  (cytosol)
   Genes: (UTI89_C2697) or (UTI89_C4955)

2. RXN-15124
   2-aminoprop-2-enoate => 2-iminopropanoate  (cytosol)

3. RXN-15127
   2-iminopropanoate + H2O => pyruvate + ammonium  (cytosol)